Pyrimidine metabolism in an organism or community that the file does not name
Subsystem of Bacteroides_SEED_model (alejandrocs98/masters-thesis), a genome-scale metabolic model of an organism or community that the file does not name. It holds 57 reactions and 40 genes.
The model file names no subsystems; reactions are grouped by the subsystem or pathway that their identifiers have in BiGG, VMH, KEGG or MetaCyc, so a group may be only a fragment of its pathway.

1. ATP:CMP phosphotransferase (rxn00364_c0), EC 2.7.4.14, 2.7.4.25
   ATP + CMP + H+ <=> ADP + CDP  (cytosol_0)
   Genes: BcWH2_05435 or BcWH2_05405

2. 2'-Deoxycytidine diphosphate:oxidized-thioredoxin 2'-oxidoreductase (rxn06076_c0), EC 1.17.4.1
   CDP + trdrd => H2O + dCDP + trdox  (cytosol_0)
   Genes: BcWH2_04992 or BcWH2_04991

3. ATP dCDP phosphotransferase (rxn01673_c0), EC 2.7.4.6
   ATP + dCDP <=> ADP + dCTP  (cytosol_0)
   Genes: BcWH2_04373

4. dCTP:cytidine 5'-phosphotransferase (rxn01705_c0), EC 2.7.1.48
   dCTP + Cytidine <=> CMP + H+ + dCDP  (cytosol_0)
   Genes: BcWH2_03531

5. ATP dCMP phosphotransferase (rxn01219_c0), EC 2.7.4.14, 2.7.4.25
   ATP + H+ + dCMP <=> ADP + dCDP  (cytosol_0)
   Genes: BcWH2_05435 or BcWH2_05405

6. dCTP:uridine 5'-phosphotransferase (rxn01674_c0), EC 2.7.1.48
   Uridine + dCTP <=> H+ + UMP + dCDP  (cytosol_0)
   Genes: BcWH2_03531

7. dATP:uridine 5'-phosphotransferase (rxn01129_c0), EC 2.7.1.48
   dATP + Uridine <=> H+ + UMP + dADP  (cytosol_0)
   Genes: BcWH2_03531

8. dTTP:uridine 5'-phosphotransferase (rxn01516_c0), EC 2.7.1.48
   Uridine + TTP <=> H+ + UMP + dTDP  (cytosol_0)
   Genes: BcWH2_03531

9. Uridine 5'-monophosphate phosphohydrolase (rxn00708_c0), EC 3.1.3.5
   H2O + UMP => Phosphate + Uridine  (cytosol_0)
   Genes: BcWH2_05096 or BcWH2_05097 or BcWH2_04966

10. UTP:uridine 5'-phosphotransferase (rxn00712_c0), EC 2.7.1.48
   UTP + Uridine <=> UDP + H+ + UMP  (cytosol_0)
   Genes: BcWH2_03531

11. dGTP:uridine 5'-phosphotransferase (rxn01370_c0), EC 2.7.1.48
   dGTP + Uridine <=> H+ + UMP + dGDP  (cytosol_0)
   Genes: BcWH2_03531

12. GTP:uridine 5'-phosphotransferase (rxn00713_c0), EC 2.7.1.48
   GTP + Uridine <=> GDP + H+ + UMP  (cytosol_0)
   Genes: BcWH2_03947 or BcWH2_03531

13. ATP UMP phosphotransferase (rxn00119_c0), EC 2.7.4.14, 2.7.4.22, 2.7.4.4
   ATP + H+ + UMP <=> ADP + UDP  (cytosol_0)
   Genes: BcWH2_02216 or BcWH2_01904 or BcWH2_03685

14. ATP:uridine 5'-phosphotransferase (rxn00709_c0), EC 2.7.1.48
   ATP + Uridine <=> ADP + H+ + UMP  (cytosol_0)
   Genes: BcWH2_03947 or BcWH2_03531

15. dUTP:uridine 5'-phosphotransferase (rxn01679_c0), EC 2.7.1.48
   Uridine + dUTP <=> H+ + UMP + dUDP  (cytosol_0)
   Genes: BcWH2_03531

16. ITP:uridine 5'-phosphotransferase (rxn00715_c0), EC 2.7.1.48
   ITP + Uridine <=> H+ + IDP + UMP  (cytosol_0)
   Genes: BcWH2_03947 or BcWH2_03531

17. ITP:cytidine 5'-phosphotransferase (rxn00707_c0), EC 2.7.1.48
   ITP + Cytidine <=> CMP + H+ + IDP  (cytosol_0)
   Genes: (BcWH2_05435 or BcWH2_05405) or BcWH2_03531

18. dUTP:cytidine 5'-phosphotransferase (rxn01706_c0), EC 2.7.1.48
   dUTP + Cytidine <=> CMP + H+ + dUDP  (cytosol_0)
   Genes: BcWH2_03531

19. ATP dUDP phosphotransferase (rxn01678_c0), EC 2.7.4.6
   ATP + dUDP <=> ADP + dUTP  (cytosol_0)
   Genes: BcWH2_04373

20. dUTP nucleotidohydrolase (rxn01519_c0), EC 3.6.1.19, 3.6.1.23
   H2O + dUTP => PPi + 2 H+ + dUMP  (cytosol_0)
   Genes: BcWH2_00203 or BcWH2_00750

21. ATP:deoxyuridine 5'-phosphotransferase (rxn01518_c0), EC 2.7.1.21
   ATP + Deoxyuridine <=> ADP + H+ + dUMP  (cytosol_0)
   Genes: BcWH2_02336

22. dCTP aminohydrolase (dUMP-forming) (rxn05059_c0), EC 3.5.4.30
   2 H2O + dCTP <=> PPi + NH3 + H+ + dUMP  (cytosol_0)
   Genes: BcWH2_05302

23. ATP dUMP phosphotransferase (rxn01517_c0), EC 2.7.4.4, 2.7.4.9
   ATP + H+ + dUMP <=> ADP + dUDP  (cytosol_0)
   Genes: BcWH2_02216 or BcWH2_03685

24. 2 Deoxyuridine 5 monophosphate phosphohydrolase (rxn01521_c0), EC 3.1.3.5
   H2O + dUMP => Phosphate + Deoxyuridine  (cytosol_0)
   Genes: BcWH2_05096 or BcWH2_05097 or BcWH2_04966

25. deoxyuridine:orthophosphate 2-deoxy-D-ribosyltransferase (rxn01799_c0), EC 2.4.2.1, 2.4.2.23, 2.4.2.3
   Phosphate + Deoxyuridine <=> Uracil + deoxyribose-1-phosphate  (cytosol_0)
   Genes: BcWH2_02789 or BcWH2_05350

26. UMP diphosphate phospho alpha D ribosyltransferase (rxn00711_c0), EC 2.4.2.9
   Uracil + PRPP => PPi + H+ + UMP  (cytosol_0)
   Genes: BcWH2_01066 and unknown gene

27. 5,10-Methylenetetrahydrofolate:dUMP C-methyltransferase (rxn01520_c0), EC 2.1.1.45
   5-10-Methylenetetrahydrofolate + dUMP => dTMP + Dihydrofolate  (cytosol_0)
   Genes: BcWH2_05390

28. Thymidylate 5'-phosphohydrolase (rxn01145_c0), EC 3.1.3.35, 3.1.3.5
   H2O + dTMP => Phosphate + Thymidine  (cytosol_0)
   Genes: BcWH2_04966 or BcWH2_05096 or BcWH2_05097

29. ATP:thymidine 5'-phosphotransferase (rxn01143_c0), EC 2.7.1.21
   ATP + Thymidine <=> ADP + H+ + dTMP  (cytosol_0)
   Genes: BcWH2_02336

30. dGTP:cytidine 5'-phosphotransferase (rxn01510_c0), EC 2.7.1.48
   dGTP + Cytidine <=> CMP + H+ + dGDP  (cytosol_0)
   Genes: BcWH2_03531

31. dTTP:cytidine 5'-phosphotransferase (rxn01515_c0), EC 2.7.1.48
   TTP + Cytidine <=> CMP + H+ + dTDP  (cytosol_0)
   Genes: BcWH2_03531

32. ATP dTDP phosphotransferase (rxn01512_c0), EC 2.7.4.6
   ATP + dTDP <=> ADP + TTP  (cytosol_0)
   Genes: BcWH2_04373

33. dATP:cytidine 5'-phosphotransferase (rxn01128_c0), EC 2.7.1.48
   dATP + Cytidine <=> CMP + H+ + dADP  (cytosol_0)
   Genes: BcWH2_03531

34. NADPH oxidized thioredoxin oxidoreductase (rxn05289_c0), EC 1.6.4.5, 1.8.1.9
   NADPH + H+ + trdox <=> NADP + trdrd  (cytosol_0)
   Genes: BcWH2_04489

35. 2 Deoxyuridine 5 triphosphate oxydized thioredoxin 2 oxidoreductase (rxn05235_c0), EC 1.17.4.2
   CTP + trdrd => H2O + dCTP + trdox  (cytosol_0)
   Genes: BcWH2_04667 or BcWH2_03606

36. 2 Deoxyuridine 5 triphosphate oxydized thioredoxin 2 oxidoreductase (rxn05236_c0), EC 1.17.4.2
   UTP + trdrd => H2O + dUTP + trdox  (cytosol_0)
   Genes: BcWH2_04667 or BcWH2_03606

37. 2 Deoxyuridine 5 diphosphate oxidized thioredoxin 2 oxidoreductase (rxn06075_c0), EC 1.17.4.1
   UDP + trdrd => H2O + dUDP + trdox  (cytosol_0)
   Genes: BcWH2_04992 or BcWH2_04991

38. ATP CDP phosphotransferase (rxn00409_c0), EC 2.7.4.6
   ATP + CDP <=> ADP + CTP  (cytosol_0)
   Genes: BcWH2_04373

39. UTP:ammonia ligase(ADP-forming) (rxn00410_c0), EC 6.3.4.2
   ATP + NH3 + UTP <=> ADP + Phosphate + CTP + 2 H+  (cytosol_0)
   Genes: BcWH2_04837 or BcWH2_05159

40. 2'-Deoxycytidine 5'-monophosphate phosphohydrolase (rxn01218_c0), EC 3.1.3.-, 3.1.3.5
   H2O + dCMP => Phosphate + Deoxycytidine  (cytosol_0)
   Genes: BcWH2_04966 or BcWH2_05097 or BcWH2_05096

41. Deoxycytidine aminohydrolase (rxn01800_c0), EC 3.5.4.14, 3.5.4.5
   H2O + H+ + Deoxycytidine => NH3 + Deoxyuridine  (cytosol_0)
   Genes: BcWH2_05302 or BcWH2_02610

42. 5 10 Methylenetetrahydrofolate deoxycytidylate 5 hydroxymethyltransferase (rxn01223_c0), EC 2.1.2.8
   H2O + 5-10-Methylenetetrahydrofolate + dCMP <=> Tetrahydrofolate + 5-Hydroxymethyldeoxycytidylate  (cytosol_0)
   Genes: BcWH2_00046

43. dCMP aminohydrolase (rxn01217_c0), EC 3.5.4.12
   H2O + H+ + dCMP => NH3 + dUMP  (cytosol_0)
   Genes: BcWH2_04629

44. Orotidine 5 phosphate diphosphate phospho alpha D ribosyl transferase (rxn01362_c0), EC 2.4.2.10
   PRPP + Orotate => PPi + H+ + Orotidylic acid  (cytosol_0)
   Genes: BcWH2_00013 or (BcWH2_04450 or BcWH2_03538)

45. orotidine 5 phosphate carboxy lyase UMP forming (rxn00710_c0), EC 4.1.1.23
   H+ + Orotidylic acid => CO2 + UMP  (cytosol_0)
   Genes: BcWH2_01926

46. (S)-Dihydroorotate amidohydrolase (rxn01465_c0), EC 3.5.2.3
   H2O + S-Dihydroorotate <=> H+ + N-Carbamoyl-L-aspartate  (cytosol_0)
   Genes: BcWH2_04048 or BcWH2_01320

47. 2',3'-Cyclic CMP 3'-nucleotidohydrolase (rxn02762_c0), EC 3.1.4.16
   H2O + 2',3'-Cyclic CMP => H+ + 3'-CMP  (cytosol_0)
   Genes: BcWH2_04966

48. Cytidine-5'-monophosphate phosphohydrolase (rxn00363_c0), EC 3.1.3.5, 3.1.3.91
   H2O + CMP => Phosphate + Cytidine  (cytosol_0)
   Genes: BcWH2_05097 or BcWH2_05096 or BcWH2_04966

49. GTP:cytidine 5'-phosphotransferase (rxn00369_c0), EC 2.7.1.-, 2.7.1.48
   GTP + Cytidine <=> GDP + CMP + H+  (cytosol_0)
   Genes: BcWH2_03947 or BcWH2_03531

50. ATP:cytidine 5'-phosphotransferase (rxn00365_c0), EC 2.7.1.-, 2.7.1.213, 2.7.1.48
   ATP + Cytidine <=> ADP + CMP + H+  (cytosol_0)
   Genes: BcWH2_03947 or BcWH2_03531

51. UTP:cytidine 5'-phosphotransferase (rxn00368_c0), EC 2.7.1.48
   UTP + Cytidine <=> UDP + CMP + H+  (cytosol_0)
   Genes: BcWH2_03947 or BcWH2_03531

52. Cytidine aminohydrolase (rxn01368_c0), EC 3.5.4.5
   H2O + H+ + Cytidine => NH3 + Uridine  (cytosol_0)
   Genes: BcWH2_05302 or BcWH2_02610

53. 2',3'-Cyclic UMP 3'-nucleotidohydrolase (rxn02522_c0), EC 3.1.4.16
   H2O + 2',3'-Cyclic UMP => H+ + 3'-UMP  (cytosol_0)
   Genes: BcWH2_04966

54. hydrogen carbonate L glutamine amido ligase ADP forming carbamate phosphorylating (rxn00414_c0), EC 6.3.5.5
   H2O + 2 ATP + L-Glutamine + H2CO3 => 2 ADP + Phosphate + L-Glutamate + 2 H+ + Carbamoylphosphate  (cytosol_0)
   Genes: (BcWH2_04800 or BcWH2_03536) and BcWH2_03537

55. Carbamoyl-phosphate:L-aspartate carbamoyltransferase (rxn01018_c0), EC 2.1.3.2
   L-Aspartate + Carbamoylphosphate => Phosphate + H+ + N-Carbamoyl-L-aspartate  (cytosol_0)
   Genes: BcWH2_03201 or BcWH2_03200

56. ATP UDP phosphotransferase (rxn00117_c0), EC 2.7.4.6
   ATP + UDP <=> ADP + UTP  (cytosol_0)
   Genes: BcWH2_04373

57. UTP L glutamine amido ligase ADP forming (rxn00412_c0), EC 6.3.4.2
   H2O + ATP + L-Glutamine + UTP => ADP + Phosphate + L-Glutamate + CTP + 2 H+  (cytosol_0)
   Genes: BcWH2_04837 or BcWH2_05159